Glycerophospholipid metabolism in an organism or community that the file does not name (part 2 of 2)
Subsystem of E. coli iJR904 (bioasp/meneco-pp), a genome-scale metabolic model of an organism or community that the file does not name. It holds 194 reactions.
The model file names no subsystems; reactions are grouped by the subsystem or pathway that their identifiers have in BiGG, VMH, KEGG or MetaCyc, so a group may be only a fragment of its pathway.

reaction | equation | compartment | EC | gene rule | PMID
Phosphatidylglycerol phosphate phosphatase (n-C18:0) | H2O + Phosphatidylglycerophosphate (dioctadecanoyl, n-C18:0) → Phosphatidylglycerol (dioctadecanoyl, n-C18:0) + Phosphate | cytosol | 3.1.3.27 | - | -
Lysophospholipase L2 (acyltransferase, 2-acyl-glycerophosphoethanolamine, n-C18:0) | 2-Acyl-sn-glycero-3-phosphoethanolamine (n-C18:0) + Phosphatidylglycerol (dioctadecanoyl, n-C18:0) → Sn-Glycero-3-phosphoethanolamine + Acyl phosphatidylglycerol (n-C18:0) | cytosol | - | - | -
Lysophospholipase L2 (acyltransferase, 2-acyl-glycerophosphoglycerol, n-C18:0) | 2-Acyl-sn-glycero-3-phosphoglycerol (n-C18:0) + Phosphatidylglycerol (dioctadecanoyl, n-C18:0) → Glycerophosphoglycerol + Acyl phosphatidylglycerol (n-C18:0) | cytosol | - | - | -
Lysophospholipase L2 (acyltransferase, 2-acyl-glycerophosphoglycerol, n-C12:0) | 2-Acyl-sn-glycero-3-phosphoglycerol (n-C12:0) + Phosphatidylglycerol (didodecanoyl, n-C12:0) → Glycerophosphoglycerol + Acyl phosphatidylglycerol (n-C12:0) | cytosol | - | - | -
Phosphatidylserine syntase (n-C12:0) | CDP-1,2-didodecanoylglycerol + ser-L → H+ + Phosphatidylserine (didodecanoyl, n-C12:0) + CMP C9H12N3O8P | cytosol | 2.7.8.8 | - | -
Phosphatidylserine decarboxylase (n-C12:0) | H+ + Phosphatidylserine (didodecanoyl, n-C12:0) → CO2 + Phosphatidylethanolamine (didodecanoyl, n-C12:0) | cytosol | 4.1.1.65 | - | -
Glycerophosphodiester phosphodiesterase (Glycerophosphocholine) | Sn-Glycero-3-phosphocholine + H2O → Glycerol 3-phosphate + Choline C5H14NO + H+ | periplasm | 3.1.4.2, 3.1.4.46 | - | -
Glycerophosphodiester phosphodiesterase (Glycerophosphoserine) | Glycerophosphoserine + H2O → H+ + ser-L + Glycerol 3-phosphate | cytosol | 3.1.4.46 | - | -
Phosphatidylserine syntase (n-C14:0) | CDP-1,2-ditetradecanoylglycerol + ser-L → H+ + Phosphatidylserine (ditetradecanoyl, n-C14:0) + CMP C9H12N3O8P | cytosol | - | - | -
Phosphatidylserine decarboxylase (n-C14:0) | H+ + Phosphatidylserine (ditetradecanoyl, n-C14:0) → CO2 + Phosphatidylethanolamine (ditetradecanoyl, n-C14:0) | cytosol | - | - | -
Phosphatidylserine syntase (n-C14:1) | CDP-1,2-ditetradec-7-enoylglycerol + ser-L → H+ + Phosphatidylserine (ditetradec-7-enoyl, n-C14:1) + CMP C9H12N3O8P | cytosol | - | - | -
Phosphatidylserine syntase (n-C16:0) | CDP-1,2-dihexadecanoylglycerol + ser-L → Phosphatidylserine (dihexadecanoyl, n-C16:0) + H+ + CMP C9H12N3O8P | cytosol | 2.7.8.8 | - | -
Phosphatidylserine decarboxylase (n-C16:0) | H+ + Phosphatidylserine (dihexadecanoyl, n-C16:0) → CO2 + Phosphatidylethanolamine (dihexadecanoyl, n-C16:0) | cytosol | 4.1.1.65 | - | -
Phosphatidylserine syntase (n-C18:0) | CDP-1,2-dioctadecanoylglycerol + ser-L → H+ + Phosphatidylserine (dioctadecanoyl, n-C18:0) + CMP C9H12N3O8P | cytosol | 2.7.8.8 | - | -
Phosphatidylserine decarboxylase (n-C18:0) | H+ + Phosphatidylserine (dioctadecanoyl, n-C18:0) → CO2 + Phosphatidylethanolamine (dioctadecanoyl, n-C18:0) | cytosol | 4.1.1.65 | - | -
Phosphatidylserine syntase (n-C18:1) | CDP-1,2-dioctadec-11-enoylglycerol + ser-L → H+ + Phosphatidylserine (dioctadec-11-enoyl, n-C18:1) + CMP C9H12N3O8P | cytosol | 2.7.8.8 | - | -
Phosphatidylserine decarboxylase (n-C18:1) | H+ + Phosphatidylserine (dioctadec-11-enoyl, n-C18:1) → CO2 + Phosphatidylethanolamine (dioctadec-11-enoyl, n-C18:1) | cytosol | 4.1.1.65 | - | -
Glycerophosphodiester phosphodiesterase (Glycerophosphoserine) | Glycerophosphoserine + H2O → Glycerol 3-phosphate + ser-L + H+ | periplasm | 3.1.4.46 | - | -
Glycerophosphodiester phosphodiesterase (Glycerophosphoinositol) | Sn-Glycero-3-phospho-1-inositol + H2O → Glycerol 3-phosphate + Myo-Inositol + H+ | periplasm | 3.1.4.44 | - | -
Lysophospholipase L1 (2-acylglycerophosphotidate, n-C12:0) (periplasm) | 1-dodecanoyl-sn-glycerol 3-phosphate + H2O → Glycerol 3-phosphate + Dodecanoate (n-C12:0) + H+ | periplasm | 3.1.1.5 | - | -
Lysophospholipase L1 (2-acylglycerophosphoethanolamine, n-C16:0) (periplasm) | 1-Acyl-sn-glycero-3-phosphoethanolamine (n-C16:0) + H2O → Hexadecanoate (n-C16:0) + H+ + Sn-Glycero-3-phosphoethanolamine | periplasm | - | - | -
Lysophospholipase L1 (2-acylglycerophosphoglycerol, n-C14:0) (periplasm) | 1-Acyl-sn-glycero-3-phosphoglycerol (n-C14:0) + H2O → Tetradecanoate (n-C14:0) + H+ + Glycerophosphoglycerol | periplasm | - | - | -
Lysophospholipase L1 (2-acylglycerophosphoglycerol, n-C14:1) (periplasm) | 1-Acyl-sn-glycero-3-phosphoglycerol (n-C14:1) + H2O → Tetradecenoate (n-C14:1) + H+ + Glycerophosphoglycerol | periplasm | - | - | -
Lysophospholipase L2 (2-acylglycerophosphotidate, n-C12:0) | 2-dodecanoyl-sn-glycerol 3-phosphate + H2O → Dodecanoate (n-C12:0) + 2 H+ + Glycerol 3-phosphate | cytosol | 3.1.1.5 | - | -
2-acyl-glycerophospho-ethanolamine acyltransferase (n-C12:0) | 2-Acyl-sn-glycero-3-phosphoethanolamine (n-C12:0) + ATP C10H12N5O13P3 + Dodecanoate (n-C12:0) → Diphosphate + AMP C10H12N5O7P + Phosphatidylethanolamine (didodecanoyl, n-C12:0) | cytosol | - | - | -
2-acyl-glycerophospho-glycerol acyltransferase (n-C12:0) | 2-Acyl-sn-glycero-3-phosphoglycerol (n-C12:0) + ATP C10H12N5O13P3 + Dodecanoate (n-C12:0) → Phosphatidylglycerol (didodecanoyl, n-C12:0) + Diphosphate + AMP C10H12N5O7P | cytosol | - | - | -
Lysophospholipase L2 (2-acylglycerophosphotidate, n-C14:0) | 2-tetradecanoyl-sn-glycerol 3-phosphate + H2O → 2 H+ + Tetradecanoate (n-C14:0) + Glycerol 3-phosphate | cytosol | 3.1.1.5 | - | -
2-acyl-glycerophospho-ethanolamine acyltransferase (n-C14:0) | 2-Acyl-sn-glycero-3-phosphoethanolamine (n-C14:0) + ATP C10H12N5O13P3 + Tetradecanoate (n-C14:0) → Phosphatidylethanolamine (ditetradecanoyl, n-C14:0) + Diphosphate + AMP C10H12N5O7P | cytosol | - | - | -
Lysophospholipase L2 (2-acylglycerophosphotidate, n-C14:1) | 2-tetradec-7-enoyl-sn-glycerol 3-phosphate + H2O → 2 H+ + Tetradecenoate (n-C14:1) + Glycerol 3-phosphate | cytosol | 3.1.1.5 | - | -
2-acyl-glycerophospho-ethanolamine acyltransferase (n-C14:1) | 2-Acyl-sn-glycero-3-phosphoethanolamine (n-C14:1) + ATP C10H12N5O13P3 + Tetradecenoate (n-C14:1) → Diphosphate + AMP C10H12N5O7P + Phosphatidylethanolamine (ditetradec-7-enoyl, n-C14:1) | cytosol | - | - | -
2-acyl-glycerophospho-glycerol acyltransferase (n-C14:1) | 2-Acyl-sn-glycero-3-phosphoglycerol (n-C14:1) + ATP C10H12N5O13P3 + Tetradecenoate (n-C14:1) → Diphosphate + AMP C10H12N5O7P + Phosphatidylglycerol (ditetradec-7-enoyl, n-C14:1) | cytosol | - | - | -
Lysophospholipase L2 (acyltransferase, 2-acyl-glycerophosphoglycerol, n-C14:1) | 2-Acyl-sn-glycero-3-phosphoglycerol (n-C14:1) + Phosphatidylglycerol (ditetradec-7-enoyl, n-C14:1) → Glycerophosphoglycerol + Acyl phosphatidylglycerol (n-C14:1) | cytosol | - | - | -
Lysophospholipase L2 (2-acylglycerophosphotidate, n-C16:0) | 2-hexadecanoyl-sn-glycerol 3-phosphate + H2O → 2 H+ + Hexadecanoate (n-C16:0) + Glycerol 3-phosphate | cytosol | 3.1.1.5 | - | -
2-acyl-glycerophospho-glycerol acyltransferase (n-C16:0) | 2-Acyl-sn-glycero-3-phosphoglycerol (n-C16:0) + ATP C10H12N5O13P3 + Hexadecanoate (n-C16:0) → Phosphatidylglycerol (dihexadecanoyl, n-C16:0) + Diphosphate + AMP C10H12N5O7P | cytosol | - | - | -
Lysophospholipase L2 (2-acylglycerophosphotidate, n-C16:1) | 2-hexadec-9-enoyl-sn-glycerol 3-phosphate + H2O → 2 H+ + Hexadecenoate (n-C16:1) + Glycerol 3-phosphate | cytosol | - | - | -
2-acyl-glycerophospho-ethanolamine acyltransferase (n-C16:1) | 2-Acyl-sn-glycero-3-phosphoethanolamine (n-C16:1) + ATP C10H12N5O13P3 + Hexadecenoate (n-C16:1) → Phosphatidylethanolamine (dihexadec-9enoyl, n-C16:1) + Diphosphate + AMP C10H12N5O7P | cytosol | - | - | -
2-acyl-glycerophospho-glycerol acyltransferase (n-C16:1) | 2-Acyl-sn-glycero-3-phosphoglycerol (n-C16:1) + ATP C10H12N5O13P3 + Hexadecenoate (n-C16:1) → Diphosphate + AMP C10H12N5O7P + Phosphatidylglycerol (dihexadec-9-enoyl, n-C16:1) | cytosol | - | - | -
Cyclopropane fatty acid synthase (Phosphatidylglycerol, n-C16:0) | 2 S-Adenosyl-L-methionine + Phosphatidylglycerol (dihexadec-9-enoyl, n-C16:1) → 2 H+ + Cyclopropane phosphatidylglycerol (dihexadec-9,10-cyclo-anoyl, n-C16:0 cyclo) + 2 S-Adenosyl-L-homocysteine | cytosol | 2.1.1.79 | - | -
Lysophospholipase L2 (acyltransferase, 2-acyl-glycerophosphoethanolamine, n-C16:1) | 2-Acyl-sn-glycero-3-phosphoethanolamine (n-C16:1) + Phosphatidylglycerol (dihexadec-9-enoyl, n-C16:1) → Sn-Glycero-3-phosphoethanolamine + Acyl phosphatidylglycerol (n-C16:1) | cytosol | - | - | -
Lysophospholipase L2 (acyltransferase, 2-acyl-glycerophosphoglycerol, n-C16:1) | 2-Acyl-sn-glycero-3-phosphoglycerol (n-C16:1) + Phosphatidylglycerol (dihexadec-9-enoyl, n-C16:1) → Acyl phosphatidylglycerol (n-C16:1) + Glycerophosphoglycerol | cytosol | - | - | -
Lysophospholipase L2 (2-acylglycerophosphotidate, n-C18:0) | 2-octadecanoyl-sn-glycerol 3-phosphate + H2O → 2 H+ + Octadecanoate (n-C18:0) + Glycerol 3-phosphate | cytosol | 3.1.1.5 | - | -
2-acyl-glycerophospho-ethanolamine acyltransferase (n-C18:0) | 2-Acyl-sn-glycero-3-phosphoethanolamine (n-C18:0) + ATP C10H12N5O13P3 + Octadecanoate (n-C18:0) → Phosphatidylethanolamine (dioctadecanoyl, n-C18:0) + Diphosphate + AMP C10H12N5O7P | cytosol | 2.3.1.40 | - | -
2-acyl-glycerophospho-glycerol acyltransferase (n-C18:0) | 2-Acyl-sn-glycero-3-phosphoglycerol (n-C18:0) + ATP C10H12N5O13P3 + Octadecanoate (n-C18:0) → Phosphatidylglycerol (dioctadecanoyl, n-C18:0) + Diphosphate + AMP C10H12N5O7P | cytosol | - | - | -
Lysophospholipase L2 (2-acylglycerophosphotidate, n-C18:1) | 2-octadec-11-enoyl-sn-glycerol 3-phosphate + H2O → 2 H+ + Octadecenoate (n-C18:1) + Glycerol 3-phosphate | cytosol | - | - | -
2-acyl-glycerophospho-glycerol acyltransferase (n-C18:1) | 2-Acyl-sn-glycero-3-phosphoglycerol (n-C18:1) + ATP C10H12N5O13P3 + Octadecenoate (n-C18:1) → Diphosphate + Phosphatidylglycerol (dioctadec-11-enoyl, n-C18:1) + AMP C10H12N5O7P | cytosol | - | - | -
Lysophospholipase L2 (acyltransferase, 2-acyl-glycerophosphoethanolamine, n-C18:1) | 2-Acyl-sn-glycero-3-phosphoethanolamine (n-C18:1) + Phosphatidylglycerol (dioctadec-11-enoyl, n-C18:1) → Sn-Glycero-3-phosphoethanolamine + Acyl phosphatidylglycerol (n-C18:1) | cytosol | - | - | -
Lysophospholipase L2 (2-acylglycerophosphoethanolamine, n-C12:0) | 2-Acyl-sn-glycero-3-phosphoethanolamine (n-C12:0) + H2O → Sn-Glycero-3-phosphoethanolamine + Dodecanoate (n-C12:0) + H+ | cytosol | - | - | -
Lysophospholipase L2 (2-acylglycerophosphoethanolamine, n-C14:0) | 2-Acyl-sn-glycero-3-phosphoethanolamine (n-C14:0) + H2O → Sn-Glycero-3-phosphoethanolamine + H+ + Tetradecanoate (n-C14:0) | cytosol | - | - | -
Lysophospholipase L2 (2-acylglycerophosphoethanolamine, n-C14:1) | 2-Acyl-sn-glycero-3-phosphoethanolamine (n-C14:1) + H2O → Sn-Glycero-3-phosphoethanolamine + H+ + Tetradecenoate (n-C14:1) | cytosol | - | - | -
Lysophospholipase L2 (2-acylglycerophosphoethanolamine, n-C16:0) | 2-Acyl-sn-glycero-3-phosphoethanolamine (n-C16:0) + H2O → Sn-Glycero-3-phosphoethanolamine + H+ + Hexadecanoate (n-C16:0) | cytosol | 3.1.1.5 | - | -
Lysophospholipase L2 (2-acylglycerophosphoethanolamine, n-C16:1) | 2-Acyl-sn-glycero-3-phosphoethanolamine (n-C16:1) + H2O → Sn-Glycero-3-phosphoethanolamine + H+ + Hexadecenoate (n-C16:1) | cytosol | - | - | -
Lysophospholipase L2 (2-acylglycerophosphoethanolamine, n-C18:0) | 2-Acyl-sn-glycero-3-phosphoethanolamine (n-C18:0) + H2O → Sn-Glycero-3-phosphoethanolamine + H+ + Octadecanoate (n-C18:0) | cytosol | 3.1.1.5 | - | -
Lysophospholipase L2 (2-acylglycerophosphoethanolamine, n-C18:1) | 2-Acyl-sn-glycero-3-phosphoethanolamine (n-C18:1) + H2O → Sn-Glycero-3-phosphoethanolamine + H+ + Octadecenoate (n-C18:1) | cytosol | - | - | -
Lysophospholipase L2 (2-acylglycerophosphoglycerol, n-C12:0) | 2-Acyl-sn-glycero-3-phosphoglycerol (n-C12:0) + H2O → Dodecanoate (n-C12:0) + H+ + Glycerophosphoglycerol | cytosol | - | - | -
Lysophospholipase L2 (2-acylglycerophosphoglycerol, n-C14:0) | 2-Acyl-sn-glycero-3-phosphoglycerol (n-C14:0) + H2O → H+ + Glycerophosphoglycerol + Tetradecanoate (n-C14:0) | cytosol | - | - | -
Lysophospholipase L2 (2-acylglycerophosphoglycerol, n-C14:1) | 2-Acyl-sn-glycero-3-phosphoglycerol (n-C14:1) + H2O → H+ + Glycerophosphoglycerol + Tetradecenoate (n-C14:1) | cytosol | - | - | -
Lysophospholipase L2 (2-acylglycerophosphoglycerol, n-C16:0) | 2-Acyl-sn-glycero-3-phosphoglycerol (n-C16:0) + H2O → H+ + Glycerophosphoglycerol + Hexadecanoate (n-C16:0) | cytosol | - | - | -
Lysophospholipase L2 (2-acylglycerophosphoglycerol, n-C16:1) | 2-Acyl-sn-glycero-3-phosphoglycerol (n-C16:1) + H2O → H+ + Hexadecenoate (n-C16:1) + Glycerophosphoglycerol | cytosol | - | - | -
Lysophospholipase L2 (2-acylglycerophosphoglycerol, n-C18:0) | 2-Acyl-sn-glycero-3-phosphoglycerol (n-C18:0) + H2O → H+ + Octadecanoate (n-C18:0) + Glycerophosphoglycerol | cytosol | - | - | -
Lysophospholipase L2 (2-acylglycerophosphoglycerol, n-C18:1) | 2-Acyl-sn-glycero-3-phosphoglycerol (n-C18:1) + H2O → H+ + Glycerophosphoglycerol + Octadecenoate (n-C18:1) | cytosol | - | - | -
Phosphatidylglycerol phosphate phosphatase (periplasm, n-C14:0) | H2O + Phosphatidylglycerophosphate (ditetradecanoyl, n-C14:0) → Phosphatidylglycerol (ditetradecanoyl, n-C14:0) + Phosphate | periplasm | - | - | -
Phosphatidylglycerol phosphate phosphatase (periplasm, n-C14:1) | H2O + Phosphatidylglycerophosphate (ditetradec-7-enoyl, n-C14:1) → Phosphatidylglycerol (ditetradec-7-enoyl, n-C14:1) + Phosphate | periplasm | - | - | -
Phosphatidylglycerol phosphate phosphatase (periplasm, n-C16:0) | H2O + Phosphatidylglycerophosphate (dihexadecanoyl, n-C16:0) → Phosphate + Phosphatidylglycerol (dihexadecanoyl, n-C16:0) | periplasm | 3.1.3.27 | - | -
Phosphatidylglycerol phosphate phosphatase (periplasm, n-C16:1) | H2O + Phosphatidylglycerophosphate (dihexadec-9-enoyl, n-C16:1) → Phosphatidylglycerol (dihexadec-9-enoyl, n-C16:1) + Phosphate | periplasm | 3.1.3.27 | - | -
Phosphatidylglycerol phosphate phosphatase (periplasm, n-C18:0) | H2O + Phosphatidylglycerophosphate (dioctadecanoyl, n-C18:0) → Phosphate + Phosphatidylglycerol (dioctadecanoyl, n-C18:0) | periplasm | 3.1.3.27 | - | -
Phosphatidylglycerol phosphate phosphatase (periplasm, n-C18:1) | H2O + Phosphatidylglycerophosphate (dioctadec-11-enoyl, n-C18:1) → Phosphatidylglycerol (dioctadec-11-enoyl, n-C18:1) + Phosphate | periplasm | 3.1.3.27 | - | -
Phospholipase A1 (phosphatidylethanolamine, n-C12:0) (periplasm) | H2O + Phosphatidylethanolamine (didodecanoyl, n-C12:0) → Dodecanoate (n-C12:0) + 2-Acyl-sn-glycero-3-phosphoethanolamine (n-C12:0) + H+ | periplasm | - | - | -
Phospholipase A1 (phosphatidylethanolamine, n-C14:0) (periplasm) | H2O + Phosphatidylethanolamine (ditetradecanoyl, n-C14:0) → Tetradecanoate (n-C14:0) + 2-Acyl-sn-glycero-3-phosphoethanolamine (n-C14:0) + H+ | periplasm | - | - | -
Phospholipase A1 (phosphatidylethanolamine, n-C14:1) (periplasm) | H2O + Phosphatidylethanolamine (ditetradec-7-enoyl, n-C14:1) → Tetradecenoate (n-C14:1) + 2-Acyl-sn-glycero-3-phosphoethanolamine (n-C14:1) + H+ | periplasm | - | - | -
Phospholipase A1 (phosphatidylethanolamine, n-C16:1) (periplasm) | H2O + Phosphatidylethanolamine (dihexadec-9enoyl, n-C16:1) → 2-Acyl-sn-glycero-3-phosphoethanolamine (n-C16:1) + Hexadecenoate (n-C16:1) + H+ | periplasm | - | - | -
Phospholipase A1 (phosphatidylethanolamine, n-C18:0) (periplasm) | H2O + Phosphatidylethanolamine (dioctadecanoyl, n-C18:0) → 2-Acyl-sn-glycero-3-phosphoethanolamine (n-C18:0) + Octadecanoate (n-C18:0) + H+ | periplasm | 3.1.1.32 | - | -
Phospholipase A1 (phosphatidylethanolamine, n-C18:1) (periplasm) | H2O + Phosphatidylethanolamine (dioctadec-11-enoyl, n-C18:1) → Octadecenoate (n-C18:1) + 2-Acyl-sn-glycero-3-phosphoethanolamine (n-C18:1) + H+ | periplasm | - | - | -
Phospholipase A2 (phosphatidylethanolamine, n-C12:0) (periplasm) | H2O + Phosphatidylethanolamine (didodecanoyl, n-C12:0) → Dodecanoate (n-C12:0) + 1-Acyl-sn-glycero-3-phosphoethanolamine (n-C12:0) + H+ | periplasm | - | - | -
Lysophospholipase L1 (2-acylglycerophosphoethanolamine, n-C12:0) (periplasm) | 1-Acyl-sn-glycero-3-phosphoethanolamine (n-C12:0) + H2O → Dodecanoate (n-C12:0) + H+ + Sn-Glycero-3-phosphoethanolamine | periplasm | - | - | -
Phospholipase A2 (phosphatidylethanolamine, n-C14:0) (periplasm) | H2O + Phosphatidylethanolamine (ditetradecanoyl, n-C14:0) → Tetradecanoate (n-C14:0) + 1-Acyl-sn-glycero-3-phosphoethanolamine (n-C14:0) + H+ | periplasm | - | - | -
Lysophospholipase L1 (2-acylglycerophosphoethanolamine, n-C14:0) (periplasm) | 1-Acyl-sn-glycero-3-phosphoethanolamine (n-C14:0) + H2O → Tetradecanoate (n-C14:0) + H+ + Sn-Glycero-3-phosphoethanolamine | periplasm | - | - | -
Phospholipase A2 (phosphatidylethanolamine, n-C14:1) (periplasm) | H2O + Phosphatidylethanolamine (ditetradec-7-enoyl, n-C14:1) → 1-Acyl-sn-glycero-3-phosphoethanolamine (n-C14:1) + Tetradecenoate (n-C14:1) + H+ | periplasm | - | - | -
Lysophospholipase L1 (2-acylglycerophosphoethanolamine, n-C14:1) (periplasm) | 1-Acyl-sn-glycero-3-phosphoethanolamine (n-C14:1) + H2O → Tetradecenoate (n-C14:1) + H+ + Sn-Glycero-3-phosphoethanolamine | periplasm | - | - | -
Phospholipase A2 (phosphatidylethanolamine, n-C16:1) (periplasm) | H2O + Phosphatidylethanolamine (dihexadec-9enoyl, n-C16:1) → 1-Acyl-sn-glycero-3-phosphoethanolamine (n-C16:1) + Hexadecenoate (n-C16:1) + H+ | periplasm | - | - | -
Phospholipase A2 (phosphatidylethanolamine, n-C18:0) (periplasm) | H2O + Phosphatidylethanolamine (dioctadecanoyl, n-C18:0) → 1-Acyl-sn-glycero-3-phosphoethanolamine (n-C18:0) + Octadecanoate (n-C18:0) + H+ | periplasm | - | - | -
Lysophospholipase L1 (2-acylglycerophosphoethanolamine, n-C18:0) (periplasm) | 1-Acyl-sn-glycero-3-phosphoethanolamine (n-C18:0) + H2O → Octadecanoate (n-C18:0) + H+ + Sn-Glycero-3-phosphoethanolamine | periplasm | - | - | -
Phospholipase A2 (phosphatidylethanolamine, n-C18:1) (periplasm) | H2O + Phosphatidylethanolamine (dioctadec-11-enoyl, n-C18:1) → Octadecenoate (n-C18:1) + 1-Acyl-sn-glycero-3-phosphoethanolamine (n-C18:1) + H+ | periplasm | - | - | -
CDP-Diacylglycerol pyrophostatase (n-C14:0) | CDP-1,2-ditetradecanoylglycerol + H2O → 1,2-ditetradecanoyl-sn-glycerol 3-phosphate + 2 H+ + CMP C9H12N3O8P | cytosol | 3.6.1.26 | - | -
CDP-diacylglycerol synthetase (n-C14:0) | CTP C9H12N3O14P3 + H+ + 1,2-ditetradecanoyl-sn-glycerol 3-phosphate → CDP-1,2-ditetradecanoylglycerol + Diphosphate | cytosol | 2.7.7.41 | - | -
Phosphatidate phosphatase (n-C14:0) | H2O + 1,2-ditetradecanoyl-sn-glycerol 3-phosphate → 1,2-Diacyl-sn-glycerol (ditetradecanoyl, n-C14:0) + Phosphate | cytosol | - | - | -
Diacylglycerol kinase (n-C14:0) | 1,2-Diacyl-sn-glycerol (ditetradecanoyl, n-C14:0) + ATP C10H12N5O13P3 → 1,2-ditetradecanoyl-sn-glycerol 3-phosphate + ADP C10H12N5O10P2 + H+ | cytosol | - | - | -
CDP-Diacylglycerol pyrophostatase (n-C16:0) | CDP-1,2-dihexadecanoylglycerol + H2O → 2 H+ + CMP C9H12N3O8P + 1,2-dihexadecanoyl-sn-glycerol 3-phosphate | cytosol | 3.6.1.26 | - | -
CDP-diacylglycerol synthetase (n-C16:0) | CTP C9H12N3O14P3 + H+ + 1,2-dihexadecanoyl-sn-glycerol 3-phosphate → CDP-1,2-dihexadecanoylglycerol + Diphosphate | cytosol | 2.7.7.41 | - | -
Phosphatidate phosphatase (n-C16:0) | H2O + 1,2-dihexadecanoyl-sn-glycerol 3-phosphate → Phosphate + 1,2-Diacyl-sn-glycerol (dihexadecanoyl, n-C16:0) | cytosol | 3.1.3.4 | - | -
Diacylglycerol kinase (n-C16:0) | 1,2-Diacyl-sn-glycerol (dihexadecanoyl, n-C16:0) + ATP C10H12N5O13P3 → ADP C10H12N5O10P2 + H+ + 1,2-dihexadecanoyl-sn-glycerol 3-phosphate | cytosol | 2.7.1.107 | - | -
CDP-Diacylglycerol pyrophostatase (n-C18:1) | CDP-1,2-dioctadec-11-enoylglycerol + H2O → 1,2-dioctadec-11-enoyl-sn-glycerol 3-phosphate + 2 H+ + CMP C9H12N3O8P | cytosol | 3.6.1.26 | - | -
CDP-diacylglycerol synthetase (n-C18:1) | CTP C9H12N3O14P3 + H+ + 1,2-dioctadec-11-enoyl-sn-glycerol 3-phosphate → CDP-1,2-dioctadec-11-enoylglycerol + Diphosphate | cytosol | 2.7.7.41 | - | -
Phosphatidate phosphatase (n-C18:1) | H2O + 1,2-dioctadec-11-enoyl-sn-glycerol 3-phosphate → 1,2-Diacyl-sn-glycerol (dioctadec-11-enoyl, n-C18:1) + Phosphate | cytosol | - | - | -
Diacylglycerol kinase (n-C18:1) | 1,2-Diacyl-sn-glycerol (dioctadec-11-enoyl, n-C18:1) + ATP C10H12N5O13P3 → 1,2-dioctadec-11-enoyl-sn-glycerol 3-phosphate + ADP C10H12N5O10P2 + H+ | cytosol | - | - | -